Organism: Rattus norvegicus
Category: Metabolic

Reactions:
1. NADH + Dihydroxyacetone phosphate + Hydrogen Ion => NAD + Glycerol 3-phosphate; catalysed by Glycerol-3-phosphate dehydrogenase [NAD(+)], cytoplasmic (Gpd1l)
2. Octanoyl-CoA + Glycerol 3-phosphate => Coenzyme A + LPA(8:0/0:0); catalysed by Glycerol-3-phosphate acyltransferase 2, mitochondrial (Gpat2)
3. Transport: LPA(8:0/0:0) [Mitochondrial Outer Membrane] => LPA(8:0/0:0) [Endoplasmic Reticulum Membrane]
4. LPA(8:0/0:0) + Anteisoheneicosanoyl-CoA => Coenzyme A + PA(8:0/a-21:0); catalysed by 1-acylglycerol-3-phosphate O-acyltransferase 1
5. Water + PA(8:0/a-21:0) => DG(8:0/a-21:0/0:0) + Phosphate; catalysed by Lipin 2
6. DG(8:0/a-21:0/0:0) + Isooctadecanoyl-CoA => Coenzyme A + TG(8:0/a-21:0/i-18:0); catalysed by Diacylglycerol O-acyltransferase (Dgat1)

Linked pathways:
Glycolysis via Dihydroxyacetone phosphate

Proteins:
Glycerol-3-phosphate dehydrogenase [NAD(+)] (Gpd1l, D3ZAP9); Glycerol-3-phosphate acyltransferase 2, mitochondrial (Gpat2, D3ZI76); 1-acylglycerol-3-phosphate O-acyltransferase 1; Lipin 2; Diacylglycerol O-acyltransferase 1 (Dgat1, Q9ERM3)

Metabolites:
Anteisoheneicosanoyl-CoA; Coenzyme A; DG(8:0/a-21:0/0:0); Dihydroxyacetone phosphate; Glycerol 3-phosphate; Hydrogen Ion; Isooctadecanoyl-CoA; LPA(8:0/0:0); NAD; NADH; Octanoyl-CoA; PA(8:0/a-21:0); Phosphate; TG(8:0/a-21:0/i-18:0); Water

Description:
A triglyceride (TG, triacylglycerol, TAG, or triacylglyceride) is an ester derived from glycerol and three fatty acids. Triglycerides are the main constituents of body fat in humans and other animals, as well as vegetable fat. They are also present in the blood to enable the bidirectional transference of adipose fat and blood glucose from the liver, and are a major component of human skin oils (Wikipedia). De novo biosynthesis of triglycerides is also known as the phosphatidic acid pathway, and it is mainly associated with the liver and adipose tissue. All membrane-localized enzymes are coloured dark green in the image. First, dihydroxyacetone phosphate (or glycerone phosphate) from glycolysis is used by the cytosolic enzyme glycerol-3-phosphate dehydrogenase [NAD(+)] to synthesize sn-glycerol 3-phosphate. Second, the mitochondrial outer membrane enzyme glycerol-3-phosphate acyltransferase esterifies an acyl-group to the sn-1 position of sn-glycerol 3-phosphate to form 1-acyl-sn-glycerol 3-phosphate (lysophosphatidic acid or LPA). The next three steps are localized to the endoplasmic reticulum membrane. The enzyme 1-acyl-sn-glycerol-3-phosphate acyltransferase converts LPA into phosphatidic acid (1,2-diacyl-sn-glycerol 3-phosphate) by esterifying an acyl-group to the sn-2 position of the glycerol backbone. Next, magnesium-dependent phosphatidate phosphatase catalyzes the conversion of phosphatidic acid into diacylglycerol. Last, the enzyme diacylglycerol O-acyltransferase synthesizes triacylglycerol from diacylglycerol and a fatty acyl-CoA.

Pathway: De Novo Triacylglycerol Biosynthesis TG(8:0/a-21:0/i-18:0) (SMP0106563, PW107604)